One subsystem of AGORA2 Campylobacter jejuni subsp jejuni 87330, a genome-scale metabolic model of Campylobacter jejuni subsp jejuni 87330, version 2.01: 8 reactions and 8 genes.

reaction | equation | compartment | EC | gene rule | PMID
Ferrochelatase, Cytosol | Fe2+ + Protoporphyrin -> 2 H+ + Protoheme | cytosol | - | CJE33_RS04670 | -
glutamate-1-semialdehyde aminotransferase | L-Glutamate 1-semialdehyde <-> 5-Amino-4-oxopentanoate | cytosol | 5.4.3.8 | CJE33_RS08250 | -
Porphobilinogen Synthase | 2 5-Amino-4-oxopentanoate -> 2 H2O + H+ + Porphobilinogen | cytosol | 4.2.1.24 | CJE33_RS06915 | -
Hydroxymethylbilane Synthase | H2O + 4 Porphobilinogen -> Hydroxymethylbilane + 4 Ammonium | cytosol | 2.5.1.61, 4.3.1.8 | CJE33_RS06210 | -
Uroporphyrinogen-Iii Synthase | Hydroxymethylbilane -> H2O + Uroporphyrinogen III | cytosol | 4.2.1.75 | WP_002878794.1 or CJE33_RS03175 | -
Uroporphyrinogen Decarboxylase (Uroporphyrinogen Iii) | 4 H+ + Uroporphyrinogen III -> 4 CO2 + Coproporphyrinogen III | cytosol | 4.1.1.37 | CJE33_RS07805 | -
Coproporphyrinogen Oxidase (O2 Required) | Coproporphyrinogen III + 2 H+ + O2 -> 2 CO2 + 2 H2O + Protoporphyrinogen IX | cytosol | 1.3.3.3 | CJE33_RS06380 | -
uroporphyrinogen decarboxylase (uroporphyrinogen I) | UroporphyrinogenI + 4 H+ -> 4 CO2 + Coproporphyrinogen I | cytosol | 4.1.1.37 | CJE33_RS07805 | -

Genes: CJE33_RS06380, CJE33_RS04670, CJE33_RS08250, CJE33_RS06210, CJE33_RS06915, WP_002878794.1, CJE33_RS03175, CJE33_RS07805

Subsystem: Heme synthesis